One subsystem of Model Exported from COBRA Toolbox (emilpaulitz/PCM), a genome-scale metabolic model of an organism or community that the file does not name: 4 reactions and 4 genes.

1. sulfoquinovosyl transferase, EC 2.4.1.-
   UDP-6-sulfoquinovose [chloroplast] + [GL0201] DG(18:1(9Z)/16:0), prokaryotic [chloroplastMembrane] → Uridine diphosphate [chloroplast] + H+, proton [chloroplast] + [GL0501] SQDG(18:1(9Z)/16:0), prokaryotic [chloroplastMembrane]
   Genes: ATTsu_0_5G10230

2. omega-6 fatty acid desaturase, chloroplastic, EC 1.14.19.23
   O2, oxygen [chloroplast] + 2 H+, proton [chloroplast] + 2 Reduced ferredoxin [chloroplast] + [GL0501] SQDG(18:1(9Z)/16:0), prokaryotic [chloroplastMembrane] → 2 H2O, water [chloroplast] + 2 Oxidized ferredoxin [chloroplast] + [GL0501] SQDG(18:2(9Z,12Z)/16:0), prokaryotic [chloroplastMembrane]
   Genes: ATTsu_0_4G38190

3. sn-2 acyl-lipid omega-3 desaturase, chloroplastic, EC 1.14.19.35
   O2, oxygen [chloroplast] + 2 H+, proton [chloroplast] + 2 Reduced ferredoxin [chloroplast] + [GL0501] SQDG(18:2(9Z,12Z)/16:0), prokaryotic [chloroplastMembrane] → 2 H2O, water [chloroplast] + 2 Oxidized ferredoxin [chloroplast] + [GL0501] SQDG(18:3(9Z,12Z,15Z)/16:0), prokaryotic [chloroplastMembrane]
   Genes: ATTsu_0_3G20100

4. sn-2 acyl-lipid omega-3 desaturase, chloroplastic, EC 1.14.19.35
   O2, oxygen [chloroplast] + 2 H+, proton [chloroplast] + 2 Reduced ferredoxin [chloroplast] + [GL0501] SQDG(18:2(9Z,12Z)/16:0), prokaryotic [chloroplastMembrane] → 2 H2O, water [chloroplast] + 2 Oxidized ferredoxin [chloroplast] + [GL0501] SQDG(18:3(9Z,12Z,15Z)/16:0), prokaryotic [chloroplastMembrane]
   Genes: ATTsu_0_5G14410

Genes: ATTsu_0_4G38190, ATTsu_0_3G20100, ATTsu_0_5G14410, ATTsu_0_5G10230

Subsystem: sulfolipid synthesis, prokaryotic pathway